Tryptophan metabolism in Nocardia nova SH22a
Subsystem of KBase model GCF_000523235.1, a genome-scale metabolic model of Nocardia nova SH22a. It holds 4 reactions and 4 genes.
The model file names no subsystems; reactions are grouped by the subsystem or pathway that their identifiers have in BiGG, VMH, KEGG or MetaCyc, so a group may be only a fragment of its pathway.

1. L-Kynurenine,NADPH:oxygen oxidoreductase (3-hydroxylating) (rxn01438_c0), EC 1.14.13.9
   NADPH + O2 + H+ + L-Kynurenine -> H2O + NADP + 3-Hydroxy-L-kynurenine  (cytosol)
   Genes: NONO_RS18360
   KEGG R01960

2. 3-Hydroxyanthranilate:oxygen 3,4-oxidoreductase (decyclizing) (rxn01927_c0), EC 1.13.11.6
   O2 + 3-Hydroxyanthranilate -> H+ + 2-Amino-3-carboxymuconate semialdehyde  (cytosol)
   Genes: NONO_RS30565
   KEGG R02665

3. rxn02989 (rxn02989_c0)
   2-Amino-3-carboxymuconate semialdehyde -> H2O + Quinolinate  (cytosol)
   Genes: NONO_RS30565
   KEGG R04293

4. Indole-3-acetamide amidohydrolase (rxn02222_c0), EC 3.5.1.4
   H2O + Indole-3-acetamide -> NH3 + Indoleacetate  (cytosol)
   Genes: NONO_RS11255 and NONO_RS31360
   KEGG R03096

Genes: NONO_RS18360, NONO_RS30565, NONO_RS11255, NONO_RS31360